L-lysine biosynthesis V in an organism or community that the file does not name
Subsystem of B_thetaiotaomicron_VPI5482 (cumbof/muODE), a genome-scale metabolic model of an organism or community that the file does not name. It holds 3 reactions and 4 genes.

- H+ + CoA + Homocitrate <-> H2O + 2-Oxoglutarate + Acetyl-CoA in the cytosol. acetyl-CoA:2-oxoglutarate C-acetyltransferase (thioester-hydrolysing, carboxymethyl forming) (EC 2.3.3.14), encoded by NC_004663_1_1910.
- 2-Oxoglutarate + L-2-Aminoadipate <-> L-Glutamate + 2-Oxoadipate in the cytosol. L-2-Aminoadipate:2-oxoglutarate aminotransferase (EC 2.6.1.39), encoded by NC_004663_1_2474 or NC_004663_1_3461.
- L-Glutamate + C-terminal-L-glutamyl-gamma-L-alpha-aminoadipate semialdehyde(2-) <-> 2-Oxoglutarate + C-terminal-gamma-L-glutamyl-L-lysine group in the cytosol. LysW-gamma-L-lysine:2-oxoglutarate 6-aminotransferase (EC 2.6.1.118), encoded by NC_004663_1_3859.

Genes: NC_004663_1_1910, NC_004663_1_2474, NC_004663_1_3461, NC_004663_1_3859